Lysine degradation - Aquiluna sp. Uisw_065
KEGG pathway aqw00310
Organism: Aquiluna sp. Uisw_065 (Prokaryotes > Bacteria > Actinomycetota > Aquiluna)
Genes are placed on KEGG's reference pathway by orthology. The organism may not use every step.
Only part of this genome's gene assignments is listed here.
Class: Metabolism > Amino acid metabolism

[Reactions]
Enzyme N6-(dihydrolipoyl)lysine => Enzyme N6-(lipoyl)lysine. Enzyme N6-(dihydrolipoyl)lysine + NAD+ <=> Enzyme N6-(lipoyl)lysine + NADH + H+ (R07618, EC 1.8.1.4). Catalysed by dihydrolipoyl dehydrogenase: lpdA (ABXT50_03690).
